Geraniol degradation in Salmonella enterica subsp enterica serovar Javiana str GA MM04042433
Subsystem of AGORA2 Salmonella enterica subsp enterica serovar Javiana str GA MM04042433, a genome-scale metabolic model of Salmonella enterica subsp enterica serovar Javiana str GA MM04042433, version 2.01. It holds 4 reactions and 9 genes.

1. geranyl-diphosphate diphosphate-lyase [(3R)-linalool-forming] (GDPDPL)
   Geranyl diphosphate + H2O <=> (3R)-Linalool + Diphosphate  (cytosol)
   Genes: WP_000424187.1 or SEEJ0720_RS43580

2. geranial:NAD+ oxidoreductase (GRNLOR)
   H2O + NAD+ + trans-Citral <=> Geranic acid + 2 H+ + NADH  (cytosol)
   Genes: WP_001289141.1 or WP_015406251.1 or SEEJ0720_RS36580

3. 3-hydroxy-5-methylhex-4-enoyl-CoA:NAD+ oxidoreductase (HMHOR)
   3-Hydroxy-5-methylhex-4-enoyl-CoA + NAD+ <=> 5-Methyl-3-oxo-4-hexenoyl-CoA + H+ + NADH  (cytosol)
   Genes: SEEJ0720_RS39720 or SEEJ0720_RS37560

4. 3-hydroxy-3-(4-methylpent-3-en-1-yl)glutaryl-CoA acetate-lyase (HMPGCOAAL)
   3-Hydroxy-3-(4-methylpent-3-en-1-yl)glutaryl-CoA <=> 7-Methyl-3-oxo-6-octenoyl-CoA + Acetate  (cytosol)
   Genes: SEEJ0720_RS27810 or WP_001029667.1

Genes: WP_000424187.1, SEEJ0720_RS43580, WP_001289141.1, WP_015406251.1, SEEJ0720_RS36580, SEEJ0720_RS39720, SEEJ0720_RS37560, SEEJ0720_RS27810, WP_001029667.1